Glycerolipid metabolism in Alicyclobacillus acidocaldarius subsp. acidocaldarius (strain ATCC 27009 / DSM 446 / 104-1A)
Subsystem of Path2Models BMID000000140735, a genome-scale metabolic model of Alicyclobacillus acidocaldarius subsp. acidocaldarius (strain ATCC 27009 / DSM 446 / 104-1A). It holds 10 reactions and 12 genes.
The model assigns no subsystems; reactions are grouped by the KEGG pathway of their KEGG reaction, so a group may be only a fragment of its pathway. Arrows are two-way because the pipeline did not curate directions.

1. ATP:(R)-glycerate 3-phosphotransferase, EC 2.7.1.31
   H(+) + 3-phospho-D-glycerate + ADP ⇌ D-glycerate + ATP  (intracellular)
   Genes: Aaci_2292

2. D-Glyceraldehyde:NAD+ oxidoreductase, EC 1.2.1.3
   H2O + D-glyceraldehyde + NAD(+) ⇌ 2 H(+) + NADH(2-) + D-glycerate  (intracellular)
   Genes: Aaci_0316 or Aaci_0749 or Aaci_1057

3. UDPglucose:1,2-diacylglycerol 3-D-glucosyltransferase, EC 2.4.1.157
   H(+) + UDP + 3-D-Glucosyl-1,2-diacylglycerol ⇌ UDP-D-glucose(2-) + 1,2-diacyl-sn-glycerol  (intracellular)
   Genes: Aaci_1913

4. ATP:1,2-diacylglycerol 3-phosphotransferase, EC 2.7.1.107
   H(+) + a 1,2-diacylglycerol-3-phosphate + ADP ⇌ ATP + 1,2-diacyl-sn-glycerol  (intracellular)
   Genes: Aaci_1982

5. 1,2-diacyl-sn-glycerol 3-phosphate phosphohydrolase, EC 3.1.3.4, 3.1.3.81
   1,2-diacyl-sn-glycerol + phosphate ⇌ a 1,2-diacylglycerol-3-phosphate + H2O  (intracellular)
   Genes: Aaci_1982

6. acyl-CoA:1-acyl-sn-glycerol-3-phosphate 2-O-acyltransferase, EC 2.3.1.51
   a 1,2-diacylglycerol-3-phosphate + CoA ⇌ 1-acyl-sn-glycerol 3-phosphate + acyl-CoA  (intracellular)
   Genes: Aaci_1704

7. acyl-CoA:sn-glycerol-3-phosphate 1-O-acyltransferase, EC 2.3.1.15
   CoA + 1-acyl-sn-glycerol 3-phosphate ⇌ acyl-CoA + sn-glycerol 3-phosphate(2-)  (intracellular)
   Genes: Aaci_1342 or Aaci_1700

8. ATP:glycerol 3-phosphotransferase, EC 2.7.1.30
   H(+) + sn-glycerol 3-phosphate(2-) + ADP ⇌ ATP + alditol  (intracellular)
   Genes: Aaci_0055

9. sn-glycerol-3-phosphate phosphohydrolase, EC 3.1.3.21
   H2O + sn-glycerol 3-phosphate(2-) ⇌ alditol + phosphate  (intracellular)
   Genes: Aaci_0055

10. Digalactosyl-diacylglycerol galactohydrolase, EC 3.2.1.22
   3-[alpha-D-galactosyl-(1->6)-beta-D-galactosyl]-1,2-diacyl-sn-glycerol + H2O ⇌ D-galactopyranose + 1,2-diacyl-3-beta-D-galactosyl-sn-glycerol  (intracellular)
   Genes: Aaci_0786 or Aaci_0797

Genes: Aaci_2292, Aaci_1913, Aaci_1704, Aaci_1342, Aaci_1700, Aaci_0055, Aaci_0316, Aaci_0749, Aaci_1057, Aaci_0786, Aaci_0797, Aaci_1982